AGORA 1.03 Laribacter hongkongensis HLHK9: Folate metabolism
Organism: Laribacter hongkongensis HLHK9
28 reactions and 20 genes.

1. 4-amino-4-deoxychorismate synthase, EC 2.6.1.85
   chorismate + L-glutamine → 4-amino-4-deoxychorismate + L-glutamate(1-)  (cytosol)
   Genes: 557598.5.peg.562 or 557598.5.peg.1410 or 557598.5.peg.1410

2. 4-aminobenzoate synthase, EC 4.1.3.38
   4-amino-4-deoxychorismate → 4-Aminobenzoate + H+ + pyruvate  (cytosol)
   Genes: 557598.5.peg.2390

3. dihydropteroate synthase
   2-Amino-4-hydroxy-6-hydroxymethyl-7,8-dihydropteridine + 4-Aminobenzoate → Dihydropteroate + H2O  (cytosol)
   Genes: 557598.5.peg.2709

4. dihydrofolate synthase, EC 6.3.2.12, 6.3.2.17
   ATP + Dihydropteroate + L-glutamate(1-) → ADP + 7,8-Dihydrofolate + H+ + phosphate  (cytosol)
   Genes: 557598.5.peg.1981 and 557598.5.peg.1981

5. dihydrofolate reductase
   7,8-Dihydrofolate + NADP+ ⇌ Folate + NADPH  (cytosol)
   Genes: 557598.5.peg.761 or 557598.5.peg.278

6. Dihydrofolate Reductase, EC 1.5.1.3
   7,8-Dihydrofolate + H+ + NADPH ⇌ NADP+ + 5,6,7,8-Tetrahydrofolate  (cytosol)
   Genes: 557598.5.peg.761 or 557598.5.peg.278

7. Folylpolyglutamate Synthetase
   ATP + 4 L-glutamate(1-) + 5,6,7,8-Tetrahydrofolate → pentaglutamyl folate (THF) + ADP + 3 H2O + H+ + phosphate  (cytosol)
   Genes: 557598.5.peg.1930

8. TetrahydrofolateL-glutamate gamma-ligase (ADP-forming), EC 6.3.2.17
   ATP + L-glutamate(1-) + 5,6,7,8-Tetrahydrofolate → ADP + H+ + phosphate + Tetrahydrofolyl-[Glu](2)  (cytosol)
   Genes: 557598.5.peg.1981 and 557598.5.peg.1981

9. Formate-Tetrahydrofolate Ligase
   ATP + Formate + 5,6,7,8-Tetrahydrofolate → 10-Formyltetrahydrofolate + ADP + phosphate  (cytosol)
   Genes: 557598.5.peg.2137

10. Folylpolyglutamate Synthetase (10Fthf)
   10-Formyltetrahydrofolate + ATP + 4 L-glutamate(1-) → 10-formyltetrahydrofolate-[Glu](5) + ADP + 3 H2O + H+ + phosphate  (cytosol)
   Genes: 557598.5.peg.1981 and 557598.5.peg.1981

11. formyltetrahydrofolate deformylase, EC 3.5.1.10
   10-Formyltetrahydrofolate + H2O → Formate + H+ + 5,6,7,8-Tetrahydrofolate  (cytosol)
   Genes: 557598.5.peg.977

12. Methenyltetrahydrofolate Cyclohydrolase, EC 1.5.1.15, 3.5.4.9
   H2O + 5,10-Methenyltetrahydrofolate ⇌ 10-Formyltetrahydrofolate + H+  (cytosol)
   Genes: (557598.5.peg.978 and 557598.5.peg.978) or 557598.5.peg.2137

13. dihydropteroate synthase, EC 2.5.1.15
   4-Aminobenzoate + 6-hydroxymethyl-dihydropterin pyrophosphate → Dihydropteroate + Diphosphate  (cytosol)
   Genes: 557598.5.peg.2640

14. dihydropteroate synthase, EC 2.5.1.15
   2-Amino-4-hydroxy-6-hydroxymethyl-7,8-dihydropteridine diphosphate + 4-Aminobenzoate → Dihydropteroate + Diphosphate  (cytosol)
   Genes: 557598.5.peg.2709

15. alkaline phosphatase (Dihydroneopterin), EC 3.1.3.1
   7,8-dihydroneopterin 3-triphosphate(4-) + 3 H2O → Dihydroneopterin + 2 H+ + 3 phosphate  (cytosol)

16. dihydroneopterin aldolase
   Dihydroneopterin → 2-Amino-4-hydroxy-6-hydroxymethyl-7,8-dihydropteridine + glycolaldehyde  (cytosol)
   Genes: 557598.5.peg.606

17. 2-amino-4-hydroxy-6-hydroxymethyldihydropteridine diphosphokinase
   2-Amino-4-hydroxy-6-hydroxymethyl-7,8-dihydropteridine + ATP → 2-Amino-4-hydroxy-6-hydroxymethyl-7,8-dihydropteridine diphosphate + AMP + H+  (cytosol)
   Genes: 557598.5.peg.1316

18. dihydroneopterin aldolase
   Dihydroneopterin → 6-hydroxymethyl dihydropterin + glycolaldehyde  (cytosol)
   Genes: 557598.5.peg.593

19. 6-hydroxymethyl-dihydropterin pyrophosphokinase, EC 2.7.6.3
   6-hydroxymethyl dihydropterin + ATP → 6-hydroxymethyl-dihydropterin pyrophosphate + AMP + H+  (cytosol)
   Genes: 557598.5.peg.1288

20. Dihydroneopterin triphosphate pyrophosphatase, EC 3.6.1.67
   7,8-dihydroneopterin 3-triphosphate(4-) + H2O → Dihydroneopterin monophosphate + H+ + Diphosphate  (cytosol)
   Genes: 557598.5.peg.1719

21. 5-Formethyltetrahydrofolate Cyclo-Ligase, EC 6.3.3.2
   5-formyltetrahydrofolate(2-) + ATP → ADP + 5,10-Methenyltetrahydrofolate + phosphate  (cytosol)
   Genes: 557598.5.peg.3016

22. Methylenetetrahydrofolate Dehydrogenase (NADP), EC 1.5.1.5
   5,10-Methylenetetrahydrofolate + NADP+ ⇌ 5,10-Methenyltetrahydrofolate + NADPH  (cytosol)
   Genes: 557598.5.peg.978 and 557598.5.peg.978

23. methylenetetrahydrofolate reductase NADPH2
   5-Methyltetrahydrofolate + NADP+ ⇌ 2 H+ + 5,10-Methylenetetrahydrofolate + NADPH  (cytosol)
   Genes: 557598.5.peg.525

24. 5-Methyltetrahydrofolate:NAD+ Oxidoreductase / Ec:1.5.1.20
   5-Methyltetrahydrofolate + NAD+ ⇌ 2 H+ + 5,10-Methylenetetrahydrofolate + NADH  (cytosol)
   Genes: 557598.5.peg.525

25. GTP 7, 8-8, 9-Dihydrolase, EC 3.5.4.16
   GTP + H2O → Formamidopyrimidine nucleoside triphosphate  (cytosol)
   Genes: 557598.5.peg.2184

26. Formamidopyrimidine Nucleoside Triphosphate 7, 8-8, 9-Dihydrolase, EC 3.5.4.16
   Formamidopyrimidine nucleoside triphosphate + H2O → 2,5-Diaminopyrimidine nucleoside triphosphate + Formate + H+  (cytosol)
   Genes: 557598.5.peg.2184

27. GTP 7, 8-8, 9-Dihydrolase, EC 3.5.4.16
   2,5-Diaminopyrimidine nucleoside triphosphate → 2,5-Diamino-6-(5-triphosphoryl-3,4-trihydroxy-2-oxopentyl)- amino-4-oxopyrimidine  (cytosol)
   Genes: 557598.5.peg.2184

28. 2-Amino-4-Hydroxy-6- (Erythro-1, 2, 3-Trihydroxypropyl) Dihydropteridine Triphosphate 7, 8-8, 9-Dihydrolase, EC 3.5.4.16
   7,8-dihydroneopterin 3-triphosphate(4-) + H2O → 2,5-Diamino-6-(5-triphosphoryl-3,4-trihydroxy-2-oxopentyl)- amino-4-oxopyrimidine  (cytosol)
   Genes: 557598.5.peg.2184